Pathway: Hepatocellular carcinoma - Pteropus vampyrus (Indian flying fox)
KEGG pathway pgig05225
Organism: Pteropus vampyrus (Indian flying fox) (Eukaryotes > Animals > Mammals > Chiroptera)
Projected from a reference pathway through KEGG orthologs, so not all of it need apply to this organism.
Class: Human Diseases > Cancer: specific types

Interactions and regulation (reference wiring, genes placed by orthology):
* Key: -> activation, -| inhibition, => induced expression, =| repressed expression, --- binding, -+- dissociation, ..> indirect effect, -/- lost interaction, ... state change.
* TGFA -> EGFR
* EGFR -> SHC1 group (SHC1, SHC2, SHC3, SHC4); PIK3CB group (PIK3CB, PIK3CD, PIK3CA, PIK3R2, PIK3R1, 120620206 [PIK3R1_2_3])
* EGFR -> PLCG1/PLCG2 (indirect effect)
* SHC1 group -> GRB2
* GRB2 -> SOS2/SOS1
* SOS2/SOS1 -> HRAS/KRAS/NRAS
* HRAS/KRAS/NRAS -> ARAF/BRAF/RAF1
* ARAF/BRAF/RAF1 -> MAP2K1/MAP2K2 (phosphorylation)
* MAP2K1/MAP2K2 -> MAPK1/MAPK3 (phosphorylation)
* PLCG1/PLCG2 -> D-myo-Inositol 1,4,5-trisphosphate; Diacylglycerol
* Diacylglycerol -> PRKCA/PRKCB/PRKCG
* PRKCA/PRKCB/PRKCG -> ELK1
* PIK3CB group -> Phosphatidylinositol-3,4,5-trisphosphate
* Phosphatidylinositol-3,4,5-trisphosphate -> AKT2/AKT1/AKT3
* AKT2/AKT1/AKT3 -> MTOR (indirect effect)
* AKT2/AKT1/AKT3 -| BAD
* BAD -| BCL2L1
* MTOR -> RPS6KB2/RPS6KB1
* Calcium cation -> PRKCA/PRKCB/PRKCG
* RB1 -/- E2F1 group (E2F1, E2F2, E2F3, 120596257 [transcription factor E2F2])
* IGF2 -> IGF1R
* IGF1R -> SHC1 group; PIK3CB group
* TERT -> DNA
* PTEN -/- Phosphatidylinositol-3,4,5-trisphosphate
* TP53 -/- CDKN1A; GADD45A/GADD45B/GADD45G; BAX; BAK1; DDB2; POLK
* 120617114 [CDKN2A] -/- the complex of CDK4/CDK6 + CCND1
* the complex of CDK4/CDK6 + CCND1 phosphorylates RB1
* RB1 -+- E2F1 group
* TGFB1/TGFB2/TGFB3 -> the complex of TGFBR1 + TGFBR2
* the complex of TGFBR1 + TGFBR2 -/- SMAD2/SMAD3
* SMAD2/SMAD3 --- SMAD4
* WNT1 group (WNT1, WNT2B, WNT2, WNT3, WNT3A, WNT4, WNT5A, WNT5B, WNT6, WNT7B, WNT7A, WNT8A, WNT8B, WNT9B, WNT9A, WNT10A, WNT10B, WNT11, WNT16) -> the complex of LRP5/LRP6 + FZD7 group (FZD7, FZD1, FZD2, FZD3, FZD4, FZD5, FZD8, FZD6, FZD9, FZD10)
* FZD7 group -> DVL2/DVL3/DVL1
* DVL2/DVL3/DVL1 --- FRAT1/FRAT2
* DVL2/DVL3/DVL1 -| GSK3B
* Superoxide -| KEAP1
* KEAP1 -| NFE2L2
* Acrolein -| KEAP1
* Hydroperoxyl radical -| KEAP1
* 4-Hydroxynonenal -| KEAP1
* the complex of AXIN1/AXIN2 + APC2/APC + GSK3B -| the complex of CSNK1A1 + CTNNB1 (phosphorylation)
* Hydrogen peroxide -| KEAP1
* Nitric oxide -| KEAP1
* CTNNB1 -> TCF7 group (TCF7, TCF7L1, TCF7L2, LEF1)
* TCF7 group => MYC; CCND1
* Hydroxyl radical -| KEAP1
* NFE2L2 => HMOX1; NQO1; GSTM3 group (GSTM3, GSTA4, GSTT2B, GSTO1, MGST2, MGST1, 120584995 [GST], 120590069 [GST], 120590071 [GST], 120590073 [GST], 120594865 [GST], 120608933 [GST], 120583786 [GSTP], 120584749 [GSTP], 120584750 [GSTP], 120619747 [GSTP]); TXNRD3/TXNRD2/TXNRD1
* HGF -> MET
* MET -> GRB2; GAB1
* GAB1 -> PIK3CB group
* AKT2/AKT1/AKT3 -| BAD (phosphorylation)
* the complex of ARID1A/ARID1B + ACTG1/ACTB + PHF10/DPF1/DPF3 + ACTL6A/ACTL6B + SMARCD2/SMARCD3/SMARCD1 + SMARCE1 --- the complex of SMARCB1 + SMARCC1/SMARCC2 + SMARCA4/SMARCA2
* the complex of SMARCB1 + SMARCC1/SMARCC2 + SMARCA4/SMARCA2 --- the complex of ARID2 + PBRM1 + SMARCE1 + BRD7 + ACTG1/ACTB + ACTL6A/ACTL6B + SMARCD2/SMARCD3/SMARCD1 + PHF10/DPF1/DPF3

Genes:
* WNT2B (120585033): protein Wnt-2b isoform X1 [K00182]
* WNT2 (120601108): protein Wnt-2 [K00182]
* WNT3 (120589261): proto-oncogene Wnt-3 [K00312]
* WNT3A (120616644): protein Wnt-3a [K00312]
* NQO1 (120593900): NAD(P)H dehydrogenase (quinone) [K00355; EC 1.6.5.2]
* WNT4 (120596198): protein Wnt-4 [K00408]
* WNT5A (120606289): protein Wnt-5a isoform X1 [K00444]
* WNT5B (120607346): protein Wnt-5b isoform X1 [K00444]
* WNT6 (120587668): protein Wnt-6 isoform X1 [K00445]
* HMOX1 (120614886): heme oxygenase 1 [K00510; EC 1.14.14.18]
* WNT7B (120602874): protein Wnt-7b isoform X1 [K00572]
* WNT7A (120613810): protein Wnt-7a isoform X1 [K00572]
* WNT8A (120581156): protein Wnt-8a isoform X1 [K00714]
* WNT8B (120608938): protein Wnt-8b [K00714]
* 120584995: glutathione S-transferase Mu 1 isoform X1 [K00799; EC 2.5.1.18]
* GSTM3 (120584996): glutathione S-transferase Mu 3 [K00799; EC 2.5.1.18]
* 120590069: glutathione S-transferase theta-4-like [K00799; EC 2.5.1.18]
* 120590071: glutathione S-transferase theta-3-like isoform X1 [K00799; EC 2.5.1.18]
* 120590073: glutathione S-transferase theta-1 isoform X1 [K00799; EC 2.5.1.18]
* GSTA4 (120594775): glutathione S-transferase A4 [K00799; EC 2.5.1.18]
* 120594865: glutathione S-transferase A5-like isoform X1 [K00799; EC 2.5.1.18]
* GSTT2B (120606864): glutathione S-transferase theta-2B isoform X1 [K00799; EC 2.5.1.18]
* 120608933: glutathione S-transferase omega-2-like [K00799; EC 2.5.1.18]
* GSTO1 (120609119): glutathione S-transferase omega-1 [K00799; EC 2.5.1.18]
* MGST2 (120613220): microsomal glutathione S-transferase 2 [K00799; EC 2.5.1.18]
* MGST1 (120618397): microsomal glutathione S-transferase 1 [K00799; EC 2.5.1.18]
* PIK3CB (120582132): phosphatidylinositol 4,5-bisphosphate 3-kinase catalytic subunit beta isoform isoform X1 [K00922; EC 2.7.1.153]
* PIK3CD (120585845): LOW QUALITY PROTEIN: phosphatidylinositol 4,5-bisphosphate 3-kinase catalytic subunit delta isoform [K00922; EC 2.7.1.153]
* PIK3CA (120596984): LOW QUALITY PROTEIN: phosphatidylinositol 4,5-bisphosphate 3-kinase catalytic subunit alpha isoform [K00922; EC 2.7.1.153]
* WNT9B (120589260): protein Wnt-9b [K01064]
* WNT9A (120616643): protein Wnt-9a isoform X1 [K01064]
* PTEN (120609356): phosphatidylinositol 3,4,5-trisphosphate 3-phosphatase and dual-specificity protein phosphatase PTEN isoform X1 [K01110; EC 3.1.3.16, 3.1.3.48, 3.1.3.67]
* PLCG1 (120603668): 1-phosphatidylinositol 4,5-bisphosphate phosphodiesterase gamma-1 isoform X1 [K01116; EC 3.1.4.11]
* WNT10A (120587739): protein Wnt-10a [K01357]
* WNT10B (120618208): protein Wnt-10b [K01357]
* WNT11 (120590369): protein Wnt-11 [K01384]
* WNT16 (120601159): protein Wnt-16 [K01558]
* APC2 (120583698): adenomatous polyposis coli protein 2 isoform X1 [K02085]
* APC (120590819): adenomatous polyposis coli protein isoform X1 [K02085]
* CDK4 (120604974): cyclin-dependent kinase 4 isoform X1 [K02089; EC 2.7.11.22]
* CDK6 (120615024): cyclin-dependent kinase 6 [K02091; EC 2.7.11.22]
* CTNNB1 (120582202): catenin beta-1 [K02105]
* AXIN1 (120620161): axin-1 isoform X1 [K02157]
* BAD (120600645): bcl2-associated agonist of cell death [K02158]
* BAX (120606950): apoptosis regulator BAX isoform X1 [K02159]
* FZD2 (120589224): frizzled-2 [K02235]
* FZD3 (120613253): frizzled-3 isoform X1 [K02329]
* DVL2 (120589630): segment polarity protein dishevelled homolog DVL-2 isoform X1 [K02353]
* DVL3 (120593039): LOW QUALITY PROTEIN: segment polarity protein dishevelled homolog DVL-3 [K02353]
* DVL1 (120614091): segment polarity protein dishevelled homolog DVL-1 isoform X1 [K02353]
* FZD4 (120590461): frizzled-4 [K02354]
* FZD5 (120587587): frizzled-5 [K02375]
* FZD8 (120593264): frizzled-8 [K02375]
* FZD6 (120595684): frizzled-6 [K02376]
* FZD7 (120587540): frizzled-7 [K02432]
* FZD1 (120615046): frizzled-1 [K02432]
* TCF7 (120581289): transcription factor 7 isoform X1 [K02620]
* PIK3R2 (120606549): phosphatidylinositol 3-kinase regulatory subunit beta [K02649]
* PIK3R1 (120608247): phosphatidylinositol 3-kinase regulatory subunit alpha isoform X1 [K02649]
* 120620206: phosphoinositide-3-kinase regulatory subunit alpha/beta/delta [K02649]
* PRKCA (120600384): protein kinase C alpha type [K02677; EC 2.7.11.13]
* HRAS (120584662): GTPase HRas isoform X1 [K02833]
* FZD9 (120591641): frizzled-9 [K02842]
* FZD10 (120615989): frizzled-10 [K02842]
* LRP5 (120584733): LOW QUALITY PROTEIN: low-density lipoprotein receptor-related protein 5 [K03068]
* LRP6 (120613720): low-density lipoprotein receptor-related protein 6 [K03068]
* FRAT1 (120609253): proto-oncogene FRAT1 [K03069]
* GSK3B (120586669): glycogen synthase kinase-3 beta isoform X1 [K03083; EC 2.7.11.26]
* FRAT2 (120609254): GSK-3-binding protein FRAT2 [K03096]
* SOS2 (120604448): son of sevenless homolog 2 [K03099]
* SOS1 (120621751): son of sevenless homolog 1 isoform X1 [K03099]
* WNT1 (120618559): proto-oncogene Wnt-1 [K03209]
* POLK (120598501): DNA polymerase kappa isoform X1 [K03511; EC 2.7.7.7]
* EGFR (120602477): epidermal growth factor receptor [K04361; EC 2.7.10.1]
* GRB2 (120600272): growth factor receptor-bound protein 2 [K04364]
* BRAF (120601203): serine/threonine-protein kinase B-raf isoform X1 [K04365; EC 2.7.11.1]
* RAF1 (120621476): RAF proto-oncogene serine/threonine-protein kinase isoform X1 [K04366; EC 2.7.11.1]
* MAP2K1 (120604492): dual specificity mitogen-activated protein kinase kinase 1 isoform X1 [K04368; EC 2.7.12.2]
* MAP2K2 (120615382): dual specificity mitogen-activated protein kinase kinase 2 isoform X1 [K04369; EC 2.7.12.2]
* MAPK1 (120606851): mitogen-activated protein kinase 1 isoform X1 [K04371; EC 2.7.11.24]
* MAPK3 (120620121): LOW QUALITY PROTEIN: mitogen-activated protein kinase 3 [K04371; EC 2.7.11.24]
* ELK1 (120605522): ETS domain-containing protein Elk-1 [K04375]
* MYC (120595433): myc proto-oncogene protein [K04377]
* AXIN2 (120600021): LOW QUALITY PROTEIN: axin-2 [K04385]
* TGFBR2 (120586804): TGF-beta receptor type-2 [K04388; EC 2.7.11.30]
* GADD45A (120583203): growth arrest and DNA damage-inducible protein GADD45 alpha [K04402]
* GADD45B (120583737): growth arrest and DNA damage-inducible protein GADD45 beta [K04402]
* GADD45G (120594128): growth arrest and DNA damage-inducible protein GADD45 gamma [K04402]
* TP53 (120589680): cellular tumor antigen p53 isoform X1 [K04451]
* AKT2 (120595669): RAC-beta serine/threonine-protein kinase isoform X1 [K04456; EC 2.7.11.1]
* AKT1 (120613959): RAC-alpha serine/threonine-protein kinase isoform X1 [K04456; EC 2.7.11.1]
* AKT3 (120619079): RAC-gamma serine/threonine-protein kinase isoform X1 [K04456; EC 2.7.11.1]
* TCF7L1 (120594603): transcription factor 7-like 1 [K04490]
* TCF7L2 (120609085): transcription factor 7-like 2 isoform X1 [K04491]
* LEF1 (120591231): lymphoid enhancer-binding factor 1 isoform X1 [K04492]
* SMAD2 (120585764): mothers against decapentaplegic homolog 2 isoform X1 [K04500]
* SMAD4 (120585140): mothers against decapentaplegic homolog 4 [K04501]
* CCND1 (120584714): G1/S-specific cyclin-D1 [K04503]
* BCL2L1 (120603516): bcl-2-like protein 1 isoform X1 [K04570]
* TGFBR1 (120597204): TGF-beta receptor type-1 isoform X1 [K04674; EC 2.7.11.30]
* RPS6KB2 (120584753): ribosomal protein S6 kinase beta-2 isoform X1 [K04688; EC 2.7.11.1]
* RPS6KB1 (120620825): ribosomal protein S6 kinase beta-1 isoform X1 [K04688; EC 2.7.11.1]
* IGF1R (120587362): insulin-like growth factor 1 receptor [K05087; EC 2.7.10.1]
* MET (120601224): hepatocyte growth factor receptor isoform X1 [K05099; EC 2.7.10.1]
* HGF (120591565): hepatocyte growth factor isoform X1 [K05460]
* NFE2L2 (120597087): LOW QUALITY PROTEIN: nuclear factor erythroid 2-related factor 2 [K05638]
* ACTG1 (120599974): actin, cytoplasmic 2 [K05692]
* ACTB (120615525): actin, cytoplasmic 1 [K05692]
* PLCG2 (120622970): 1-phosphatidylinositol 4,5-bisphosphate phosphodiesterase gamma-2 [K05859; EC 3.1.4.11]
* SHC1 (120592211): SHC-transforming protein 1 isoform X1 [K06279]
* RB1 (120583848): retinoblastoma-associated protein [K06618]
* E2F3 (120605571): transcription factor E2F3 isoform X1 [K06620]
* 120617114: cyclin-dependent kinase inhibitor 2A [K06621]
* CDKN1A (120597553): cyclin-dependent kinase inhibitor 1 [K06625]
* MTOR (120585826): serine/threonine-protein kinase mTOR [K07203; EC 2.7.11.1]
* KRAS (120618351): GTPase KRas isoform X1 [K07827]
* NRAS (120585069): GTPase NRas isoform X1 [K07828]
* TGFA (120594411): protransforming growth factor alpha isoform X1 [K08774]
* ARAF (120605533): serine/threonine-protein kinase A-Raf [K08845; EC 2.7.11.1]
* CSNK1A1 (120581532): casein kinase I isoform X1 [K08957; EC 2.7.11.1]
* E2F2 (120596256): LOW QUALITY PROTEIN: transcription factor E2F2 [K09389]
* 120596257: transcription factor E2F2 [K09389]
* GAB1 (120613338): GRB2-associated-binding protein 1 isoform X1 [K09593]
* DDB2 (120607230): DNA damage-binding protein 2 isoform X1 [K10140]
* KEAP1 (120610863): kelch-like ECH-associated protein 1 isoform X1 [K10456]
* TERT (120586142): telomerase reverse transcriptase [K11126; EC 2.7.7.49]
* ACTL6A (120597140): actin-like protein 6A isoform X1 [K11340]
* SMARCA4 (120610841): transcription activator BRG1 isoform X1 [K11647; EC 5.6.2.-]
* SMARCA2 (120621729): probable global transcription activator SNF2L2 isoform X1 [K11647; EC 5.6.2.-]
* SMARCB1 (120606861): SWI/SNF-related matrix-associated actin-dependent regulator of chromatin subfamily B member 1 isoform X1 [K11648]
* SMARCC1 (120582294): SWI/SNF complex subunit SMARCC1 [K11649]
* SMARCC2 (120604901): SWI/SNF complex subunit SMARCC2 isoform X1 [K11649]
* SMARCD2 (120600284): SWI/SNF-related matrix-associated actin-dependent regulator of chromatin subfamily D member 2 [K11650]
* SMARCD3 (120601531): SWI/SNF-related matrix-associated actin-dependent regulator of chromatin subfamily D member 3 isoform X1 [K11650]
* SMARCD1 (120618177): SWI/SNF-related matrix-associated actin-dependent regulator of chromatin subfamily D member 1 [K11650]
* SMARCE1 (120611161): SWI/SNF-related matrix-associated actin-dependent regulator of chromatin subfamily E member 1 isoform X1 [K11651]
* ACTL6B (120591602): actin-like protein 6B [K11652]
* ARID1A (120596166): AT-rich interactive domain-containing protein 1A isoform X1 [K11653]
* ARID1B (120611407): LOW QUALITY PROTEIN: AT-rich interactive domain-containing protein 1B [K11653]
* BRD7 (120617256): bromodomain-containing protein 7 isoform X1 [K11723]
* PBRM1 (120606318): protein polybromo-1 isoform X1 [K11757]
* ARID2 (120618249): AT-rich interactive domain-containing protein 2 isoform X1 [K11765]
* TGFB1 (120586591): transforming growth factor beta-1 proprotein [K13375]
* TGFB2 (120619172): transforming growth factor beta-2 proprotein isoform X1 [K13376]
* TGFB3 (120619522): transforming growth factor beta-3 proprotein [K13377]
* IGF2 (120584609): insulin-like growth factor II isoform X1 [K13769]
* BAK1 (120597665): bcl-2 homologous antagonist/killer [K14021]
* SHC2 (120589513): SHC-transforming protein 2 isoform X1 [K17447]
* SHC3 (120594118): SHC-transforming protein 3 isoform X1 [K17448]
* SHC4 (120622672): SHC-transforming protein 4 [K17449]
* E2F1 (120603555): transcription factor E2F1 isoform X1 [K17454]
* PRKCB (120584534): protein kinase C beta type isoform X1 [K19662; EC 2.7.11.13]
* PRKCG (120616484): protein kinase C gamma type [K19663; EC 2.7.11.13]
* TXNRD3 (120586986): thioredoxin reductase (NADPH) [K22182; EC 1.8.1.9]
* TXNRD2 (120610506): thioredoxin reductase (NADPH) [K22182; EC 1.8.1.9]
* TXNRD1 (120614936): thioredoxin reductase (NADPH) [K22182; EC 1.8.1.9]
* PHF10 (120618041): PHD finger protein 10 isoform X1 [K22197]
* DPF1 (120596599): zinc finger protein neuro-d4 isoform X1 [K22198]
* DPF3 (120619466): zinc finger protein DPF3 isoform X1 [K22198]
* SMAD3 (120604483): mothers against decapentaplegic homolog 3 [K23605]
* 120583786: LOW QUALITY PROTEIN: glutathione S-transferase P-like [K23790; EC 2.5.1.18]
* 120584749: glutathione S-transferase P isoform X1 [K23790; EC 2.5.1.18]
* 120584750: glutathione S-transferase P-like isoform X1 [K23790; EC 2.5.1.18]
* 120619747: LOW QUALITY PROTEIN: glutathione S-transferase P-like [K23790; EC 2.5.1.18]
